2702.516 (emmamglass/bacterialvaginosis_interactions): Methane metabolism
Organism: Gardnerella vaginalis
3 reactions and 3 genes.
The model file names no subsystems; reactions are grouped by the subsystem or pathway that their identifiers have in BiGG, VMH, KEGG or MetaCyc, so a group may be only a fragment of its pathway.
Gene identifiers with a prefix, such as cthm:CFE_0172, appear to be sequence matches in KEGG and can belong to other species.

- Reducedferredoxin + CO2 + 3 H+ ⇌ CO + Oxidizedferredoxin + H2O in the cytosol. carbon-monoxide,water:ferredoxin oxidoreductase (EC 1.2.7.4), encoded by cthm:CFE_0172.
- H4MPT + L-Serine ⇌ 5,10-Methylenetetrahydromethanopterin + H2O + Glycine in the cytosol. 5,10-methylenetetrahydromethanopterin:glycine hydroxymethyltransferase (EC 2.1.2.-, 2.1.2.1), encoded by emt:CPZ25_004365.
- Glycerone-phosphate + Glyceraldehyde3-phosphate ⇌ D-fructose-1,6-bisphosphate in the cytosol. Fructose-Bisphosphate Aldolase, Putative (EC 4.1.2.13), encoded by gva:HMPREF0424_0114.

Genes: cthm:CFE_0172, emt:CPZ25_004365, gva:HMPREF0424_0114